Exchange and demand reactions in Saccharomyces cerevisiae S288C (part 3 of 4)
Subsystem of modelSCE_galactosidase (edkerk/pcSecYeastSpecies), a genome-scale metabolic model of Saccharomyces cerevisiae S288C. It holds 6716 reactions.

Boundary reactions, cytoplasm, leaves the system: r_3106_complex; r_3107_complex; r_3108_complex; r_3109_complex; r_3110_complex; r_3111_complex; r_3112_1_complex; r_3112_2_complex; r_3113_1_complex; r_3113_2_complex; r_3114_1_complex; r_3114_2_complex; r_3115_1_complex; r_3115_2_complex; r_3116_1_complex; r_3116_2_complex; r_3117_1_complex; r_3117_2_complex; r_3118_1_complex; r_3118_2_complex; r_3119_1_complex; r_3119_2_complex; r_3120_1_complex; r_3120_2_complex; r_3120_3_complex; r_3121_1_complex; r_3121_2_complex; r_3121_3_complex; r_3122_1_complex; r_3122_2_complex; r_3122_3_complex; r_3123_1_complex; r_3123_2_complex; r_3123_3_complex; r_3124_1_complex; r_3124_2_complex; r_3124_3_complex; r_3125_1_complex; r_3125_2_complex; r_3125_3_complex; r_3126_1_complex; r_3126_2_complex; r_3126_3_complex; r_3127_1_complex; r_3127_2_complex; r_3127_3_complex; r_3128_complex; r_3129_complex; r_3130_complex; r_3131_complex; r_3132_complex; r_3133_complex; r_3134_complex; r_3135_complex; r_3136_complex; r_3137_complex; r_3138_complex; r_3139_complex; r_3140_complex; r_3141_complex; r_3142_complex; r_3143_complex; r_3144_1_complex; r_3144_2_complex; r_3145_1_complex; r_3145_2_complex; r_3146_1_complex; r_3146_2_complex; r_3147_1_complex; r_3147_2_complex; r_3148_1_complex; r_3148_2_complex; r_3149_1_complex; r_3149_2_complex; r_3150_1_complex; r_3150_2_complex; r_3151_1_complex; r_3151_2_complex; r_3152_1_complex; r_3152_2_complex; r_3153_1_complex; r_3153_2_complex; r_3154_1_complex; r_3154_2_complex; r_3155_1_complex; r_3155_2_complex; r_3156_1_complex; r_3156_2_complex; r_3157_1_complex; r_3157_2_complex; r_3158_1_complex; r_3158_2_complex; r_3159_1_complex; r_3159_2_complex; r_3160_complex; r_3161_complex; r_3162_complex; r_3163_complex; r_3164_complex; r_3165_complex; r_3166_complex; r_3167_complex; r_3168_complex; r_3169_complex; r_3170_complex; r_3171_complex; r_3172_complex; r_3173_complex; r_3174_complex; r_3175_complex; r_3176_1_complex; r_3176_2_complex; r_3177_1_complex; r_3177_2_complex; r_3178_1_complex; r_3178_2_complex; r_3179_1_complex; r_3179_2_complex; r_3180_1_complex; r_3180_2_complex; r_3181_1_complex; r_3181_2_complex; r_3182_1_complex; r_3182_2_complex; r_3183_1_complex; r_3183_2_complex; r_3184_1_complex; r_3184_2_complex; r_3185_1_complex; r_3185_2_complex; r_3186_1_complex; r_3186_2_complex; r_3187_1_complex; r_3187_2_complex; r_3188_1_complex; r_3188_2_complex; r_3189_1_complex; r_3189_2_complex; r_3190_1_complex; r_3190_2_complex; r_3191_1_complex; r_3191_2_complex; r_3192_1_complex; r_3192_2_complex; r_3192_3_complex; r_3193_1_complex; r_3193_2_complex; r_3193_3_complex; r_3194_1_complex; r_3194_2_complex.

Boundary reactions, cytoplasm, leaves the system: r_3194_3_complex; r_3195_1_complex; r_3195_2_complex; r_3195_3_complex; r_3196_1_complex; r_3196_2_complex; r_3196_3_complex; r_3197_1_complex; r_3197_2_complex; r_3197_3_complex; r_3198_1_complex; r_3198_2_complex; r_3198_3_complex; r_3199_1_complex; r_3199_2_complex; r_3199_3_complex; r_3200_1_complex; r_3200_2_complex; r_3200_3_complex; r_3201_1_complex; r_3201_2_complex; r_3201_3_complex; r_3202_1_complex; r_3202_2_complex; r_3202_3_complex; r_3203_1_complex; r_3203_2_complex; r_3203_3_complex; r_3204_1_complex; r_3204_2_complex; r_3204_3_complex; r_3205_1_complex; r_3205_2_complex; r_3205_3_complex; r_3206_1_complex; r_3206_2_complex; r_3206_3_complex; r_3207_1_complex; r_3207_2_complex; r_3207_3_complex; r_3208_complex; r_3209_complex; r_3210_complex; r_3211_complex; r_3212_complex; r_3213_complex; r_3214_complex; r_3215_complex; r_3216_complex; r_3217_complex; r_3218_complex; r_3219_complex; r_3220_complex; r_3221_complex; r_3222_complex; r_3223_complex; r_3224_complex; r_3225_complex; r_3226_complex; r_3227_complex; r_3228_complex; r_3229_complex; r_3230_complex; r_3231_complex; r_3232_complex; r_3233_complex; r_3234_complex; r_3235_complex; r_3236_complex; r_3237_complex; r_3238_complex; r_3239_complex; r_3240_complex; r_3241_complex; r_3242_complex; r_3243_complex; r_3244_complex; r_3245_complex; r_3246_complex; r_3247_complex; r_3248_complex; r_3249_complex; r_3250_complex; r_3251_complex; r_3252_1_complex; r_3252_2_complex; r_3253_1_complex; r_3253_2_complex; r_3254_complex; r_3255_complex; r_3256_complex; r_3257_complex; r_3258_complex; r_3259_complex; r_3260_complex; r_3261_complex; r_3262_complex; r_3263_complex; r_3264_1_complex; r_3264_2_complex; r_3264_3_complex; r_3264_4_complex; r_3264_5_complex; r_3265_1_complex; r_3265_2_complex; r_3265_3_complex; r_3265_4_complex; r_3266_1_complex; r_3266_2_complex; r_3266_3_complex; r_3266_4_complex; r_3267_1_complex; r_3267_2_complex; r_3267_3_complex; r_3267_4_complex; r_3268_1_complex; r_3268_2_complex; r_3268_3_complex; r_3268_4_complex; r_3269_1_complex; r_3269_2_complex; r_3269_3_complex; r_3269_4_complex; r_3270_1_complex; r_3270_2_complex; r_3270_3_complex; r_3270_4_complex; r_3271_1_complex; r_3271_2_complex; r_3271_3_complex; r_3271_4_complex; r_3272_1_complex; r_3272_2_complex; r_3272_3_complex; r_3272_4_complex; r_3273_1_complex; r_3273_2_complex; r_3273_3_complex; r_3273_4_complex; r_3274_1_complex; r_3274_2_complex; r_3274_3_complex; r_3274_4_complex; r_3275_1_complex; r_3275_2_complex; r_3275_3_complex; r_3275_4_complex; r_3276_1_complex; r_3276_2_complex; r_3276_3_complex.

Boundary reactions, cytoplasm, leaves the system: r_3276_4_complex; r_3277_1_complex; r_3277_2_complex; r_3277_3_complex; r_3277_4_complex; r_3278_1_complex; r_3278_2_complex; r_3278_3_complex; r_3278_4_complex; r_3279_1_complex; r_3279_2_complex; r_3279_3_complex; r_3279_4_complex; r_3280_1_complex; r_3280_2_complex; r_3280_3_complex; r_3280_4_complex; r_3281_1_complex; r_3281_2_complex; r_3281_3_complex; r_3281_4_complex; r_3282_1_complex; r_3282_2_complex; r_3282_3_complex; r_3282_4_complex; r_3283_1_complex; r_3283_2_complex; r_3283_3_complex; r_3283_4_complex; r_3284_1_complex; r_3284_2_complex; r_3284_3_complex; r_3284_4_complex; r_3285_1_complex; r_3285_2_complex; r_3285_3_complex; r_3285_4_complex; r_3286_1_complex; r_3286_2_complex; r_3286_3_complex; r_3286_4_complex; r_3287_1_complex; r_3287_2_complex; r_3287_3_complex; r_3287_4_complex; r_3288_1_complex; r_3288_2_complex; r_3288_3_complex; r_3288_4_complex; r_3289_1_complex; r_3289_2_complex; r_3289_3_complex; r_3289_4_complex; r_3290_1_complex; r_3290_2_complex; r_3290_3_complex; r_3290_4_complex; r_3291_1_complex; r_3291_2_complex; r_3291_3_complex; r_3291_4_complex; r_3292_1_complex; r_3292_2_complex; r_3292_3_complex; r_3292_4_complex; r_3293_1_complex; r_3293_2_complex; r_3293_3_complex; r_3293_4_complex; r_3294_1_complex; r_3294_2_complex; r_3294_3_complex; r_3294_4_complex; r_3295_1_complex; r_3295_2_complex; r_3295_3_complex; r_3295_4_complex; r_3296_complex; r_3297_1_complex; r_3297_2_complex; r_3298_complex; r_3299_complex; r_3300_complex; r_3301_complex; r_3302_complex; r_3303_complex; r_3304_complex; r_3305_complex; r_3306_complex; r_3307_complex; r_3308_complex; r_3309_complex; r_3310_complex; r_3311_complex; r_3312_complex; r_3313_complex; r_3314_complex; r_3315_complex; r_3316_complex; r_3317_complex; r_3318_complex; r_3319_complex; r_3320_complex; r_3321_complex; r_3322_complex; r_3323_complex; r_3324_complex; r_3325_complex; r_3326_complex; r_3327_complex; r_3328_complex; r_3329_complex; r_3330_complex; r_3331_complex; r_3348_complex; r_3349_complex; r_3350_complex; r_3351_complex; r_3352_complex; r_3353_complex; r_3354_complex; r_3355_complex; r_3356_complex; r_3357_complex; r_3358_complex; r_3359_complex; r_3360_complex; r_3361_complex; r_3362_complex; r_3363_complex; r_3364_complex; r_3365_complex; r_3366_complex; r_3367_complex; r_3368_complex; r_3369_complex; r_3370_complex; r_3371_complex; r_3372_complex; r_3373_complex; r_3374_complex; r_3375_complex; r_3376_complex; r_3377_complex; r_3378_complex; r_3379_complex; r_3380_complex; r_3381_complex; r_3382_complex; r_3383_complex.

Boundary reactions, cytoplasm, leaves the system: r_3384_complex; r_3385_complex; r_3386_complex; r_3387_complex; r_3388_complex; r_3389_complex; r_3390_complex; r_3391_complex; r_3392_complex; r_3393_complex; r_3394_complex; r_3395_complex; r_3396_complex; r_3397_complex; r_3398_complex; r_3399_complex; r_3400_complex; r_3401_complex; r_3402_complex; r_3403_complex; r_3404_complex; r_3405_complex; r_3406_complex; r_3407_complex; r_3408_complex; r_3409_complex; r_3410_complex; r_3411_complex; r_3412_complex; r_3413_complex; r_3414_complex; r_3415_complex; r_3416_complex; r_3417_complex; r_3418_complex; r_3419_complex; r_3420_complex; r_3421_complex; r_3422_complex; r_3423_complex; r_3424_complex; r_3425_complex; r_3426_complex; r_3427_complex; r_3428_complex; r_3429_complex; r_3430_complex; r_3431_complex; r_3432_complex; r_3433_complex; r_3434_complex; r_3435_complex; r_3436_complex; r_3437_complex; r_3438_complex; r_3439_complex; r_3440_complex; r_3441_complex; r_3442_complex; r_3443_complex; r_3444_complex; r_3445_complex; r_3446_complex; r_3447_complex; r_3448_complex; r_3449_complex; r_3450_complex; r_3451_complex; r_3452_complex; r_3453_complex; r_3454_complex; r_3455_complex; r_3456_complex; r_3457_complex; r_3458_complex; r_3459_complex; r_3460_complex; r_3461_complex; r_3462_complex; r_3463_complex; r_3464_complex; r_3465_complex; r_3466_complex; r_3467_complex; r_3468_complex; r_3469_complex; r_3470_complex; r_3471_complex; r_3472_complex; r_3473_complex; r_3474_complex; r_3475_complex; r_3476_complex; r_3477_complex; r_3478_complex; r_3479_complex; r_3480_complex; r_3481_complex; r_3482_complex; r_3483_complex; r_3484_complex; r_3485_complex; r_3486_complex; r_3487_complex; r_3488_complex; r_3489_complex; r_3490_complex; r_3491_complex; r_3492_complex; r_3493_complex; r_3494_complex; r_3495_complex; r_3496_complex; r_3497_complex; r_3498_complex; r_3499_complex; r_3500_complex; r_3501_complex; r_3502_complex; r_3503_complex; r_3504_complex; r_3505_complex; r_3506_complex; r_3507_complex; r_3526_1_fwd_complex; r_3526_1_rvs_complex; r_3526_2_fwd_complex; r_3526_2_rvs_complex; r_3545_fwd_complex; r_3545_rvs_complex; r_3604_1_fwd_complex; r_3604_1_rvs_complex; r_3604_2_fwd_complex; r_3604_2_rvs_complex; r_3604_3_fwd_complex; r_3604_3_rvs_complex; r_3605_1_fwd_complex; r_3605_1_rvs_complex; r_3605_2_fwd_complex; r_3605_2_rvs_complex; r_3605_3_fwd_complex; r_3605_3_rvs_complex; r_3606_fwd_complex; r_3606_rvs_complex; r_3607_fwd_complex; r_3607_rvs_complex; r_3649_fwd_complex; r_3649_rvs_complex; r_3680_fwd_complex; r_3680_rvs_complex.

Boundary reactions, cytoplasm, leaves the system: r_3813_1_fwd_complex; r_3813_1_rvs_complex; r_3813_2_fwd_complex; r_3813_2_rvs_complex; r_3814_1_fwd_complex; r_3814_1_rvs_complex; r_3814_2_fwd_complex; r_3814_2_rvs_complex; r_3815_1_fwd_complex; r_3815_1_rvs_complex; r_3815_2_fwd_complex; r_3815_2_rvs_complex; r_3816_1_fwd_complex; r_3816_1_rvs_complex; r_3816_2_fwd_complex; r_3816_2_rvs_complex; r_3817_1_fwd_complex; r_3817_1_rvs_complex; r_3817_2_fwd_complex; r_3817_2_rvs_complex; r_3818_1_fwd_complex; r_3818_1_rvs_complex; r_3818_2_fwd_complex; r_3818_2_rvs_complex; r_3819_1_fwd_complex; r_3819_1_rvs_complex; r_3819_2_fwd_complex; r_3819_2_rvs_complex; r_3820_1_fwd_complex; r_3820_1_rvs_complex; r_3820_2_fwd_complex; r_3820_2_rvs_complex; r_3821_fwd_complex; r_3821_rvs_complex; r_3822_fwd_complex; r_3822_rvs_complex; r_3823_fwd_complex; r_3823_rvs_complex; r_3824_fwd_complex; r_3824_rvs_complex; r_3825_fwd_complex; r_3825_rvs_complex; r_3826_fwd_complex; r_3826_rvs_complex; r_3827_fwd_complex; r_3827_rvs_complex; r_3828_fwd_complex; r_3828_rvs_complex; r_3885_fwd_complex; r_3885_rvs_complex; r_3886_fwd_complex; r_3886_rvs_complex; r_3887_fwd_complex; r_3887_rvs_complex; r_3888_fwd_complex; r_3888_rvs_complex; r_3889_fwd_complex; r_3889_rvs_complex; r_3890_fwd_complex; r_3890_rvs_complex; r_3891_fwd_complex; r_3891_rvs_complex; r_3892_fwd_complex; r_3892_rvs_complex; r_3893_fwd_complex; r_3893_rvs_complex; r_3894_fwd_complex; r_3894_rvs_complex; r_3895_fwd_complex; r_3895_rvs_complex; r_3896_fwd_complex; r_3896_rvs_complex; r_3897_fwd_complex; r_3897_rvs_complex; r_3898_fwd_complex; r_3898_rvs_complex; r_3899_fwd_complex; r_3899_rvs_complex; r_3900_fwd_complex; r_3900_rvs_complex; r_3959_fwd_complex; r_3959_rvs_complex; r_3960_fwd_complex; r_3960_rvs_complex; r_3961_1_fwd_complex; r_3961_1_rvs_complex; r_3961_2_fwd_complex; r_3961_2_rvs_complex; r_3961_3_fwd_complex; r_3961_3_rvs_complex; r_4039_fwd_complex; r_4039_rvs_complex; r_4042_complex; r_4045_complex; r_4152_1_fwd_complex; r_4152_1_rvs_complex; r_4152_2_fwd_complex; r_4152_2_rvs_complex; r_4153_fwd_complex; r_4153_rvs_complex; r_4154_fwd_complex; r_4154_rvs_complex; r_4155_complex; r_4156_1_fwd_complex; r_4156_1_rvs_complex; r_4156_2_fwd_complex; r_4156_2_rvs_complex; r_4157_1_fwd_complex; r_4157_1_rvs_complex; r_4157_2_fwd_complex; r_4157_2_rvs_complex; r_4158_fwd_complex; r_4158_rvs_complex; r_4159_fwd_complex; r_4159_rvs_complex; r_4160_fwd_complex; r_4160_rvs_complex; r_4161_1_fwd_complex; r_4161_1_rvs_complex; r_4161_2_fwd_complex; r_4161_2_rvs_complex; r_4162_1_fwd_complex; r_4162_1_rvs_complex; r_4162_2_fwd_complex; r_4162_2_rvs_complex; r_4163_1_fwd_complex; r_4163_1_rvs_complex; r_4163_2_fwd_complex; r_4163_2_rvs_complex; r_4164_fwd_complex; r_4164_rvs_complex; r_4165_fwd_complex; r_4165_rvs_complex; r_4166_fwd_complex; r_4166_rvs_complex; r_4167_fwd_complex; r_4167_rvs_complex; r_4168_1_fwd_complex; r_4168_1_rvs_complex; r_4168_2_fwd_complex; r_4168_2_rvs_complex; r_4169_1_fwd_complex; r_4169_1_rvs_complex; r_4169_2_fwd_complex; r_4169_2_rvs_complex; r_4170_fwd_complex; r_4170_rvs_complex; r_4171_complex; r_4172_complex; r_4173_fwd_complex.

Boundary reactions, cytoplasm, leaves the system: r_4173_rvs_complex; r_4174_fwd_complex; r_4174_rvs_complex; r_4175_1_fwd_complex; r_4175_1_rvs_complex; r_4175_2_fwd_complex; r_4175_2_rvs_complex; r_4175_3_fwd_complex; r_4175_3_rvs_complex; r_4175_4_fwd_complex; r_4175_4_rvs_complex; r_4175_5_fwd_complex; r_4175_5_rvs_complex; r_4175_6_fwd_complex; r_4175_6_rvs_complex; r_4176_1_fwd_complex; r_4176_1_rvs_complex; r_4176_2_fwd_complex; r_4176_2_rvs_complex; r_4176_3_fwd_complex; r_4176_3_rvs_complex; r_4176_4_fwd_complex; r_4176_4_rvs_complex; r_4176_5_fwd_complex; r_4176_5_rvs_complex; r_4176_6_fwd_complex; r_4176_6_rvs_complex; r_4177_1_fwd_complex; r_4177_1_rvs_complex; r_4177_2_fwd_complex; r_4177_2_rvs_complex; r_4177_3_fwd_complex; r_4177_3_rvs_complex; r_4177_4_fwd_complex; r_4177_4_rvs_complex; r_4177_5_fwd_complex; r_4177_5_rvs_complex; r_4177_6_fwd_complex; r_4177_6_rvs_complex; r_4178_1_fwd_complex; r_4178_1_rvs_complex; r_4178_2_fwd_complex; r_4178_2_rvs_complex; r_4178_3_fwd_complex; r_4178_3_rvs_complex; r_4178_4_fwd_complex; r_4178_4_rvs_complex; r_4178_5_fwd_complex; r_4178_5_rvs_complex; r_4178_6_fwd_complex; r_4178_6_rvs_complex; r_4179_1_fwd_complex; r_4179_1_rvs_complex; r_4179_2_fwd_complex; r_4179_2_rvs_complex; r_4179_3_fwd_complex; r_4179_3_rvs_complex; r_4179_4_fwd_complex; r_4179_4_rvs_complex; r_4179_5_fwd_complex; r_4179_5_rvs_complex; r_4179_6_fwd_complex; r_4179_6_rvs_complex; r_4180_1_fwd_complex; r_4180_1_rvs_complex; r_4180_2_fwd_complex; r_4180_2_rvs_complex; r_4180_3_fwd_complex; r_4180_3_rvs_complex; r_4180_4_fwd_complex; r_4180_4_rvs_complex; r_4180_5_fwd_complex; r_4180_5_rvs_complex; r_4180_6_fwd_complex; r_4180_6_rvs_complex; r_4181_fwd_complex; r_4181_rvs_complex; r_4183_1_fwd_complex; r_4183_1_rvs_complex; r_4183_2_fwd_complex; r_4183_2_rvs_complex; r_4184_fwd_complex; r_4184_rvs_complex; r_4185_complex; r_4186_fwd_complex; r_4186_rvs_complex; r_4187_complex; r_4188_complex; r_4189_fwd_complex; r_4189_rvs_complex; r_4190_fwd_complex; r_4190_rvs_complex; r_4191_1_fwd_complex; r_4191_1_rvs_complex; r_4191_2_fwd_complex; r_4191_2_rvs_complex; r_4192_fwd_complex; r_4192_rvs_complex; r_4193_1_fwd_complex; r_4193_1_rvs_complex; r_4193_2_fwd_complex; r_4193_2_rvs_complex; r_4193_3_fwd_complex; r_4193_3_rvs_complex; r_4194_fwd_complex; r_4194_rvs_complex; r_4195_1_fwd_complex; r_4195_1_rvs_complex; r_4195_2_fwd_complex; r_4195_2_rvs_complex; r_4196_1_fwd_complex; r_4196_1_rvs_complex; r_4196_2_fwd_complex; r_4196_2_rvs_complex; r_4197_1_fwd_complex; r_4197_1_rvs_complex; r_4197_2_fwd_complex; r_4197_2_rvs_complex; r_4197_3_fwd_complex; r_4197_3_rvs_complex; r_4198_fwd_complex; r_4198_rvs_complex; r_4199_fwd_complex; r_4199_rvs_complex; r_4200_1_fwd_complex; r_4200_1_rvs_complex; r_4200_2_fwd_complex; r_4200_2_rvs_complex; r_4201_fwd_complex; r_4201_rvs_complex; r_4202_fwd_complex; r_4202_rvs_complex; r_4203_fwd_complex; r_4203_rvs_complex; r_4204_fwd_complex; r_4204_rvs_complex; r_4205_complex; r_4206_fwd_complex; r_4206_rvs_complex; r_4207_fwd_complex; r_4207_rvs_complex; r_4208_fwd_complex; r_4208_rvs_complex; r_4209_fwd_complex; r_4209_rvs_complex; r_4210_1_fwd_complex; r_4210_1_rvs_complex; r_4210_2_fwd_complex; r_4210_2_rvs_complex; r_4211_1_fwd_complex.

Boundary reactions, cytoplasm, leaves the system: r_4211_1_rvs_complex; r_4211_2_fwd_complex; r_4211_2_rvs_complex; r_4212_1_fwd_complex; r_4212_1_rvs_complex; r_4212_2_fwd_complex; r_4212_2_rvs_complex; r_4214_fwd_complex; r_4214_rvs_complex; r_4215_fwd_complex; r_4215_rvs_complex; r_4216_fwd_complex; r_4216_rvs_complex; r_4217_fwd_complex; r_4217_rvs_complex; r_4218_fwd_complex; r_4218_rvs_complex; r_4219_fwd_complex; r_4219_rvs_complex; r_4220_fwd_complex; r_4220_rvs_complex; r_4221_fwd_complex; r_4221_rvs_complex; r_4222_complex; r_4223_fwd_complex; r_4223_rvs_complex; r_4224_1_complex; r_4224_2_complex; r_4224_3_complex; r_4225_1_fwd_complex; r_4225_1_rvs_complex; r_4225_2_fwd_complex; r_4225_2_rvs_complex; r_4226_fwd_complex; r_4226_rvs_complex; r_4227_fwd_complex; r_4227_rvs_complex; r_4228_fwd_complex; r_4228_rvs_complex; r_4229_fwd_complex; r_4229_rvs_complex; r_4230_fwd_complex; r_4230_rvs_complex; r_4231_fwd_complex; r_4231_rvs_complex; r_4232_complex; r_4233_fwd_complex; r_4233_rvs_complex; r_4234_fwd_complex; r_4234_rvs_complex; r_4235_complex; r_4236_1_fwd_complex; r_4236_1_rvs_complex; r_4236_2_fwd_complex; r_4236_2_rvs_complex; r_4236_3_fwd_complex; r_4236_3_rvs_complex; r_4236_4_fwd_complex; r_4236_4_rvs_complex; r_4237_complex; r_4238_complex; r_4239_fwd_complex; r_4239_rvs_complex; r_4240_fwd_complex; r_4240_rvs_complex; r_4241_fwd_complex; r_4241_rvs_complex; r_4242_fwd_complex; r_4242_rvs_complex; r_4243_fwd_complex; r_4243_rvs_complex; r_4244_fwd_complex; r_4244_rvs_complex; r_4245_complex; r_4246_complex; r_4247_complex; r_4248_fwd_complex; r_4248_rvs_complex; r_4249_fwd_complex; r_4249_rvs_complex; r_4250_fwd_complex; r_4250_rvs_complex; r_4251_fwd_complex; r_4251_rvs_complex; r_4252_fwd_complex; r_4252_rvs_complex; r_4253_fwd_complex; r_4253_rvs_complex; r_4254_complex; r_4255_complex; r_4256_complex; r_4258_complex; r_4260_fwd_complex; r_4260_rvs_complex; r_4261_fwd_complex; r_4261_rvs_complex; r_4262_fwd_complex; r_4262_rvs_complex; r_4263_fwd_complex; r_4263_rvs_complex; r_4264_fwd_complex; r_4264_rvs_complex; r_4265_complex; r_4266_complex; r_4267_complex; r_4268_complex; r_4269_fwd_complex; r_4269_rvs_complex; r_4270_fwd_complex; r_4270_rvs_complex; r_4271_1_fwd_complex; r_4271_1_rvs_complex; r_4271_2_fwd_complex; r_4271_2_rvs_complex; r_4272_1_fwd_complex; r_4272_1_rvs_complex; r_4272_2_fwd_complex; r_4272_2_rvs_complex; r_4273_fwd_complex; r_4273_rvs_complex; r_4274_1_fwd_complex; r_4274_1_rvs_complex; r_4274_2_fwd_complex; r_4274_2_rvs_complex; r_4275_1_fwd_complex; r_4275_1_rvs_complex; r_4275_2_fwd_complex; r_4275_2_rvs_complex; r_4275_3_fwd_complex; r_4275_3_rvs_complex; r_4275_4_fwd_complex; r_4275_4_rvs_complex; r_4275_5_fwd_complex; r_4275_5_rvs_complex; r_4275_6_fwd_complex; r_4275_6_rvs_complex; r_4275_7_fwd_complex; r_4275_7_rvs_complex; r_4276_fwd_complex; r_4276_rvs_complex; r_4277_1_fwd_complex; r_4277_1_rvs_complex; r_4277_2_fwd_complex; r_4277_2_rvs_complex; r_4278_complex; r_4279_fwd_complex; r_4279_rvs_complex; r_4280_fwd_complex; r_4280_rvs_complex; r_4281_fwd_complex.

Boundary reactions, cytoplasm, leaves the system: r_4281_rvs_complex; r_4282_complex; r_4283_complex; r_4284_complex; r_4285_complex; r_4286_complex; r_4287_complex; r_4288_fwd_complex; r_4288_rvs_complex; r_4291_fwd_complex; r_4291_rvs_complex; r_4292_fwd_complex; r_4292_rvs_complex; r_4293_complex; r_4294_complex; r_4295_fwd_complex; r_4295_rvs_complex; r_4296_fwd_complex; r_4296_rvs_complex; r_4297_fwd_complex; r_4297_rvs_complex; r_4298_fwd_complex; r_4298_rvs_complex; r_4299_fwd_complex; r_4299_rvs_complex; r_4300_fwd_complex; r_4300_rvs_complex; r_4301_fwd_complex; r_4301_rvs_complex; r_4302_fwd_complex; r_4302_rvs_complex; r_4303_fwd_complex; r_4303_rvs_complex; r_4304_fwd_complex; r_4304_rvs_complex; r_4305_fwd_complex; r_4305_rvs_complex; r_4306_fwd_complex; r_4306_rvs_complex; r_4307_fwd_complex; r_4307_rvs_complex; r_4308_complex; r_4309_complex; r_4310_fwd_complex; r_4310_rvs_complex; r_4311_fwd_complex; r_4311_rvs_complex; r_4312_fwd_complex; r_4312_rvs_complex; r_4313_fwd_complex; r_4313_rvs_complex; r_4314_fwd_complex; r_4314_rvs_complex; r_4315_fwd_complex; r_4315_rvs_complex; r_4316_fwd_complex; r_4316_rvs_complex; r_4317_fwd_complex; r_4317_rvs_complex; r_4318_fwd_complex; r_4318_rvs_complex; r_4319_fwd_complex; r_4319_rvs_complex; r_4320_fwd_complex; r_4320_rvs_complex; r_4321_fwd_complex; r_4321_rvs_complex; r_4322_fwd_complex; r_4322_rvs_complex; r_4323_fwd_complex; r_4323_rvs_complex; r_4324_fwd_complex; r_4324_rvs_complex; r_4325_1_complex; r_4325_2_complex; r_4326_1_fwd_complex; r_4326_1_rvs_complex; r_4326_2_fwd_complex; r_4326_2_rvs_complex; r_4326_3_fwd_complex; r_4326_3_rvs_complex; r_4327_1_fwd_complex; r_4327_1_rvs_complex; r_4327_2_fwd_complex; r_4327_2_rvs_complex; r_4328_fwd_complex; r_4328_rvs_complex; r_4329_fwd_complex; r_4329_rvs_complex; r_4330_fwd_complex; r_4330_rvs_complex; r_4331_1_fwd_complex; r_4331_1_rvs_complex; r_4331_2_fwd_complex; r_4331_2_rvs_complex; r_4332_fwd_complex; r_4332_rvs_complex; r_4333_1_fwd_complex; r_4333_1_rvs_complex; r_4333_2_fwd_complex; r_4333_2_rvs_complex; r_4334_complex; r_4335_complex; r_4336_fwd_complex; r_4336_rvs_complex; r_4337_fwd_complex; r_4337_rvs_complex; r_4338_fwd_complex; r_4338_rvs_complex; r_4339_fwd_complex; r_4339_rvs_complex; r_4340_fwd_complex; r_4340_rvs_complex; r_4361_1_fwd_complex; r_4361_1_rvs_complex; r_4361_2_fwd_complex; r_4361_2_rvs_complex; r_4387_1_fwd_complex; r_4387_1_rvs_complex; r_4387_2_fwd_complex; r_4387_2_rvs_complex; r_4395_10_fwd_complex; r_4395_10_rvs_complex; r_4395_11_fwd_complex; r_4395_11_rvs_complex; r_4395_12_fwd_complex; r_4395_12_rvs_complex; r_4395_13_fwd_complex; r_4395_13_rvs_complex; r_4395_14_fwd_complex; r_4395_14_rvs_complex; r_4395_15_fwd_complex; r_4395_15_rvs_complex; r_4395_1_fwd_complex; r_4395_1_rvs_complex; r_4395_2_fwd_complex; r_4395_2_rvs_complex; r_4395_3_fwd_complex; r_4395_3_rvs_complex; r_4395_4_fwd_complex; r_4395_4_rvs_complex; r_4395_5_fwd_complex; r_4395_5_rvs_complex; r_4395_6_fwd_complex; r_4395_6_rvs_complex; r_4395_7_fwd_complex; r_4395_7_rvs_complex; r_4395_8_fwd_complex; r_4395_8_rvs_complex; r_4395_9_fwd_complex.

Boundary reactions, cytoplasm, leaves the system: r_4395_9_rvs_complex; r_4398_1_fwd_complex; r_4398_1_rvs_complex; r_4398_2_fwd_complex; r_4398_2_rvs_complex; r_4402_1_fwd_complex; r_4402_1_rvs_complex; r_4402_2_fwd_complex; r_4402_2_rvs_complex; r_4403_1_complex; r_4403_2_complex; r_4404_1_fwd_complex; r_4404_1_rvs_complex; r_4404_2_fwd_complex; r_4404_2_rvs_complex; r_4408_1_fwd_complex; r_4408_1_rvs_complex; r_4408_2_fwd_complex; r_4408_2_rvs_complex; r_4424_1_fwd_complex; r_4424_1_rvs_complex; r_4424_2_fwd_complex; r_4424_2_rvs_complex; r_4429_1_fwd_complex; r_4429_1_rvs_complex; r_4429_2_fwd_complex; r_4429_2_rvs_complex; r_4435_1_complex; r_4435_2_complex; r_4437_1_fwd_complex; r_4437_1_rvs_complex; r_4437_2_fwd_complex; r_4437_2_rvs_complex; r_4448_1_fwd_complex; r_4448_1_rvs_complex; r_4448_2_fwd_complex; r_4448_2_rvs_complex; r_4457_fwd_complex; r_4457_rvs_complex; r_4468_1_fwd_complex; r_4468_1_rvs_complex; r_4468_2_fwd_complex; r_4468_2_rvs_complex; r_4469_fwd_complex; r_4469_rvs_complex; r_4471_1_fwd_complex; r_4471_1_rvs_complex; r_4471_2_fwd_complex; r_4471_2_rvs_complex; r_4473_1_fwd_complex; r_4473_1_rvs_complex; r_4473_2_fwd_complex; r_4473_2_rvs_complex; r_4484_1_fwd_complex; r_4484_1_rvs_complex; r_4484_2_fwd_complex; r_4484_2_rvs_complex; r_4484_3_fwd_complex; r_4484_3_rvs_complex; r_4493_fwd_complex; r_4493_rvs_complex; r_4587_fwd_complex; r_4587_rvs_complex; r_4588_fwd_complex; r_4588_rvs_complex; r_4589_fwd_complex; r_4589_rvs_complex; r_4590_fwd_complex; r_4590_rvs_complex; r_4591_1_fwd_complex; r_4591_1_rvs_complex; r_4591_2_fwd_complex; r_4591_2_rvs_complex; r_4592_1_fwd_complex; r_4592_1_rvs_complex; r_4592_2_fwd_complex; r_4592_2_rvs_complex; r_4669_1_complex; r_4669_2_complex; r_4672_complex; r_4673_complex; r_4674_complex; r_4675_complex; r_4676_complex; r_4677_complex; r_4678_complex; r_4679_complex; r_4680_fwd_complex; r_4680_rvs_complex; r_4681_complex; r_4682_fwd_complex; r_4682_rvs_complex; r_4683_fwd_complex; r_4683_rvs_complex; r_4684_fwd_complex; r_4684_rvs_complex; r_4685_fwd_complex; r_4685_rvs_complex; r_4686_complex; r_4688_complex; r_4689_complex; r_4690_complex; r_4691_complex; r_4695_1_complex; r_4695_2_complex; r_4698_complex; r_4699_complex; r_4701_complex; r_4702_complex; r_4704_complex; r_4705_complex; r_4706_complex; r_4707_complex; r_4708_complex; r_4709_1_complex; r_4709_2_complex; r_4710_1_complex; r_4710_2_complex; r_4712_complex; sec_RAC_complex; sec_Sgt2_Get4_Get5_complex; sec_Get3_complex; sec_Dsk2p_Rad23p_Png1p_Uba1p_complex; sec_Dsk2p_Rad23p_Uba1p_complex; sec_Apl6p_Aps3p_Apm3p_Apl5p_Vam3p_Clc1p_Chc1p_Arf1p_Swa2p_Vps1p_complex; sec_Gga1p_Gga2p_Arf1p_Apl4p_Apl2p_Apm1p_Aps1p_Chc1p_Clc1p_Pep12p_Vps45p_Vps5p_Swa2p_complex; sec_Vps4p_Vps27p_Apl6p_Aps3p_Apm3p_Apl5p_Vam3p_complex; sec_Arf1p_Sec3p_Sec5p_Sec6p_Sec8p_Sec10p_Sec15p_Exo70p_Exo84p_Sec4p_Chc1p_Clc1p_complex; sec_Arf1p_Pep12p_Swa2p_Chc1p_Clc1p_Apl4p_Apl2p_Apm1p_Aps1p_complex; sec_Vps1p_Chc1p_Clc1p_complex; Mach_Ribosome_complex; Mach_Ribosome_Assembly_Factors_complex; Mach_proteasome_complex; dummyER_folding; dummyER_sp; dummy.

Boundary reactions, cytoplasm, closed by default: lipid backbone; lipid chain; YAL012W_misfolding; YAL035W_misfolding; YAL038W_misfolding; YAL054C_misfolding; YAL060W_misfolding; YAL061W_misfolding; YBL015W_misfolding; YBL068W_misfolding; YBL076C_misfolding; YBR001C_misfolding; YBR006W_misfolding; YBR011C_misfolding; YBR018C_misfolding; YBR019C_misfolding; YBR020W_misfolding; YBR022W_misfolding; YBR115C_misfolding; YBR121C_misfolding; YBR126C_misfolding; YBR149W_misfolding; YBR153W_misfolding; YBR166C_misfolding; YBR196C_misfolding; YBR205W_misfolding; YBR208C_misfolding; YBR213W_misfolding; YBR218C_misfolding; YBR222C_misfolding; YBR248C_misfolding; YBR256C_misfolding; YBR281C_misfolding; YCL018W_misfolding; YCL030C_misfolding; YCL040W_misfolding; YCR005C_misfolding; YCR012W_misfolding; YCR036W_misfolding; YCR105W_misfolding; YCR107W_misfolding; YDL022W_misfolding; YDL040C_misfolding; YDL045C_misfolding; YDL055C_misfolding; YDL090C_misfolding; YDL100C_misfolding; YDL103C_misfolding; YDL141W_misfolding; YDL166C_misfolding; YDL168W_misfolding; YDL182W_misfolding; YDL185W_misfolding; YDL219W_misfolding; YDL238C_misfolding; YDL243C_misfolding; YDL246C_misfolding; YDR001C_misfolding; YDR007W_misfolding; YDR017C_misfolding; YDR020C_misfolding; YDR023W_misfolding; YDR037W_misfolding; YDR047W_misfolding; YDR050C_misfolding; YDR051C_misfolding; YDR071C_misfolding; YDR072C_misfolding; YDR074W_misfolding; YDR111C_misfolding; YDR127W_misfolding; YDR147W_misfolding; YDR158W_misfolding; YDR226W_misfolding; YDR242W_misfolding; YDR248C_misfolding; YDR272W_misfolding; YDR287W_misfolding; YDR300C_misfolding; YDR305C_misfolding; YDR321W_misfolding; YDR341C_misfolding; YDR368W_misfolding; YDR380W_misfolding; YDR399W_misfolding; YDR400W_misfolding; YDR402C_misfolding; YDR403W_misfolding; YDR410C_misfolding; YDR428C_misfolding; YDR441C_misfolding; YDR502C_misfolding; YDR516C_misfolding; YDR531W_misfolding; YDR533C_misfolding; YDR539W_misfolding; YEL021W_misfolding; YEL029C_misfolding; YEL038W_misfolding; YEL041W_misfolding; YEL046C_misfolding; YEL047C_misfolding; YEL066W_misfolding; YEL070W_misfolding; YEL071W_misfolding; YER003C_misfolding; YER010C_misfolding; YER015W_misfolding; YER023W_misfolding; YER024W_misfolding; YER043C_misfolding; YER052C_misfolding; YER055C_misfolding; YER062C_misfolding; YER065C_misfolding; YER081W_misfolding; YER090W_misfolding; YER099C_misfolding; YER175C_misfolding; YFL022C_misfolding; YFL045C_misfolding; YFL053W_misfolding; YFL058W_misfolding; YFL059W_misfolding; YFL060C_misfolding; YFL061W_misfolding; YFR015C_misfolding; YFR025C_misfolding; YFR030W_misfolding; YFR044C_misfolding; YFR047C_misfolding; YFR053C_misfolding; YFR055W_misfolding; YGL009C_misfolding; YGL017W_misfolding; YGL037C_misfolding; YGL062W_misfolding; YGL067W_misfolding; YGL148W_misfolding; YGL154C_misfolding; YGL169W_misfolding; YGL184C_misfolding; YGL196W_misfolding; YGL202W_misfolding; YGL224C_misfolding; YGL234W_misfolding; YGL245W_misfolding; YGL248W_misfolding; YGR007W_misfolding; YGR019W_misfolding.

Boundary reactions, cytoplasm, closed by default: YGR061C_misfolding; YGR087C_misfolding; YGR088W_misfolding; YGR094W_misfolding; YGR124W_misfolding; YGR147C_misfolding; YGR155W_misfolding; YGR177C_misfolding; YGR185C_misfolding; YGR192C_misfolding; YGR194C_misfolding; YGR202C_misfolding; YGR204W_misfolding; YGR234W_misfolding; YGR240C_misfolding; YGR248W_misfolding; YGR254W_misfolding; YGR256W_misfolding; YGR264C_misfolding; YGR277C_misfolding; YHL011C_misfolding; YHL012W_misfolding; YHL032C_misfolding; YHR013C_misfolding; YHR018C_misfolding; YHR019C_misfolding; YHR020W_misfolding; YHR025W_misfolding; YHR026W_misfolding; YHR044C_misfolding; YHR046C_misfolding; YHR063C_misfolding; YHR068W_misfolding; YHR104W_misfolding; YHR109W_misfolding; YHR116W_misfolding; YHR128W_misfolding; YHR137W_misfolding; YHR144C_misfolding; YHR163W_misfolding; YHR174W_misfolding; YHR183W_misfolding; YHR201C_misfolding; YHR216W_misfolding; YIL002C_misfolding; YIL020C_misfolding; YIL053W_misfolding; YIL074C_misfolding; YIL078W_misfolding; YIL083C_misfolding; YIL107C_misfolding; YIL116W_misfolding; YIL145C_misfolding; YIL172C_misfolding; YIR027C_misfolding; YIR029W_misfolding; YIR031C_misfolding; YIR032C_misfolding; YIR034C_misfolding; YIR036C_misfolding; YJL005W_misfolding; YJL052W_misfolding; YJL060W_misfolding; YJL068C_misfolding; YJL088W_misfolding; YJL101C_misfolding; YJL121C_misfolding; YJL126W_misfolding; YJL130C_misfolding; YJL153C_misfolding; YJL155C_misfolding; YJL167W_misfolding; YJL216C_misfolding; YJL221C_misfolding; YJR009C_misfolding; YJR010W_misfolding; YJR024C_misfolding; YJR025C_misfolding; YJR049C_misfolding; YJR069C_misfolding; YJR078W_misfolding; YJR103W_misfolding; YJR109C_misfolding; YJR110W_misfolding; YJR130C_misfolding; YJR133W_misfolding; YJR137C_misfolding; YJR148W_misfolding; YJR149W_misfolding; YJR155W_misfolding; YJR159W_misfolding; YKL001C_misfolding; YKL019W_misfolding; YKL024C_misfolding; YKL035W_misfolding; YKL060C_misfolding; YKL067W_misfolding; YKL069W_misfolding; YKL088W_misfolding; YKL104C_misfolding; YKL127W_misfolding; YKL140W_misfolding; YKL152C_misfolding; YKL181W_misfolding; YKL182W_misfolding; YKL184W_misfolding; YKL211C_misfolding; YKL215C_misfolding; YKL216W_misfolding; YKL218C_misfolding; YKR067W_misfolding; YKR069W_misfolding; YKR076W_misfolding; YKR080W_misfolding; YKR089C_misfolding; YKR097W_misfolding; YLL018C_misfolding; YLL018C_A_misfolding; YLL057C_misfolding; YLL058W_misfolding; YLL062C_misfolding; YLR011W_misfolding; YLR017W_misfolding; YLR027C_misfolding; YLR028C_misfolding; YLR044C_misfolding; YLR058C_misfolding; YLR060W_misfolding; YLR070C_misfolding; YLR099C_misfolding; YLR133W_misfolding; YLR134W_misfolding; YLR143W_misfolding; YLR146C_misfolding; YLR153C_misfolding; YLR172C_misfolding; YLR174W_misfolding; YLR180W_misfolding; YLR189C_misfolding; YLR209C_misfolding; YLR231C_misfolding; YLR285W_misfolding; YLR303W_misfolding; YLR304C_misfolding; YLR345W_misfolding; YLR351C_misfolding; YLR359W_misfolding; YLR377C_misfolding; YLR410W_misfolding; YLR432W_misfolding.

Boundary reactions, cytoplasm, closed by default: YLR438W_misfolding; YLR446W_misfolding; YML022W_misfolding; YML035C_misfolding; YML056C_misfolding; YML070W_misfolding; YML100W_misfolding; YMR009W_misfolding; YMR020W_misfolding; YMR041C_misfolding; YMR084W_misfolding; YMR105C_misfolding; YMR113W_misfolding; YMR120C_misfolding; YMR165C_misfolding; YMR169C_misfolding; YMR170C_misfolding; YMR205C_misfolding; YMR208W_misfolding; YMR210W_misfolding; YMR217W_misfolding; YMR220W_misfolding; YMR246W_misfolding; YMR250W_misfolding; YMR251W_misfolding; YMR261C_misfolding; YMR271C_misfolding; YMR278W_misfolding; YMR289W_misfolding; YMR300C_misfolding; YMR303C_misfolding; YMR318C_misfolding; YMR322C_misfolding; YMR323W_misfolding; YNL009W_misfolding; YNL036W_misfolding; YNL045W_misfolding; YNL092W_misfolding; YNL104C_misfolding; YNL106C_misfolding; YNL117W_misfolding; YNL141W_misfolding; YNL191W_misfolding; YNL220W_misfolding; YNL229C_misfolding; YNL241C_misfolding; YNL247W_misfolding; YNL274C_misfolding; YNL277W_misfolding; YNL316C_misfolding; YNL331C_misfolding; YNL333W_misfolding; YNL334C_misfolding; YNL335W_misfolding; YNR012W_misfolding; YNR027W_misfolding; YNR033W_misfolding; YNR043W_misfolding; YNR050C_misfolding; YNR057C_misfolding; YNR058W_misfolding; YNR073C_misfolding; YOL049W_misfolding; YOL055C_misfolding; YOL058W_misfolding; YOL059W_misfolding; YOL061W_misfolding; YOL064C_misfolding; YOL066C_misfolding; YOL086C_misfolding; YOL097C_misfolding; YOL126C_misfolding; YOL136C_misfolding; YOL151W_misfolding; YOL157C_misfolding; YOL165C_misfolding; YOR025W_misfolding; YOR054C_misfolding; YOR109W_misfolding; YOR120W_misfolding; YOR126C_misfolding; YOR128C_misfolding; YOR143C_misfolding; YOR155C_misfolding; YOR163W_misfolding; YOR168W_misfolding; YOR180C_misfolding; YOR184W_misfolding; YOR202W_misfolding; YOR209C_misfolding; YOR236W_misfolding; YOR251C_misfolding; YOR278W_misfolding; YOR283W_misfolding; YOR303W_misfolding; YOR317W_misfolding; YOR335C_misfolding; YOR347C_misfolding; YOR360C_misfolding; YOR388C_misfolding; YOR391C_misfolding; YOR393W_misfolding; YPL023C_misfolding; YPL028W_misfolding; YPL061W_misfolding; YPL069C_misfolding; YPL088W_misfolding; YPL110C_misfolding; YPL117C_misfolding; YPL160W_misfolding; YPL214C_misfolding; YPL231W_misfolding; YPL258C_misfolding; YPL262W_misfolding; YPL273W_misfolding; YPL280W_misfolding; YPL281C_misfolding; YPR002W_misfolding; YPR033C_misfolding; YPR035W_misfolding; YPR074C_misfolding; YPR081C_misfolding; YPR118W_misfolding; YPR127W_misfolding; YPR128C_misfolding; YPR145W_misfolding; YPR160W_misfolding; YPR167C_misfolding; YPR184W_misfolding; YAL005C_misfolding; YBR102C_misfolding; YBR288C_misfolding; YDL058W_misfolding; YDL099W_misfolding; YDL195W_misfolding; YDL229W_misfolding; YDR166C_misfolding; YDR320C_misfolding; YEL022W_misfolding; YEL037C_misfolding; YER008C_misfolding; YFL005W_misfolding; YGL095C_misfolding; YGL206C_misfolding; YGL233W_misfolding; YGR167W_misfolding; YGR261C_misfolding; YGR285C_misfolding; YHR064C_misfolding; YIL068C_misfolding.